AGORA2 Escherichia coli 88 0221: Methane metabolism
Organism: Escherichia coli 88 0221
5 reactions and 6 genes.

1. 6-phospho-3-hexuloisomerase (6P3HXI), EC 5.3.1.27
   D-arabino-6-Phospho-hex-3-ulose ⇌ D-Fructose 6-phosphate  (cytosol)
   Genes: WP_001149589.1 or BD07_RS03340

2. alpha,beta-Dihydroxyethyl-TPP:formaldehyde glycolaldehydetransferase (FALDGAT)
   alpha,beta-Dihydroxyethyl-ThDP + formaldehyde ⇌ glycerone + proton + Thiamine diphosphate  (cytosol)
   Genes: WP_000006821.1

3. D-Xylulose-5-phosphate:formaldehyde glycolaldehydetransferase (X5PGAT)
   formaldehyde + D-xylulose 5-phosphate(2-) ⇌ glycerone + Glyceraldehyde 3-phosphate  (cytosol)
   Genes: WP_000006821.1

4. formaldehyde dehydrogenase (FALDH2), EC 1.1.1, 1.1.1.284
   hydroxymethylglutathione + Nicotinamide adenine dinucleotide ⇌ S-formylglutathionate(1-) + proton + Nicotinamide adenine dinucleotide - reduced  (cytosol)
   Genes: BD07_RS20650 or WP_000842102.1

5. S-(hydroxymethyl)glutathione:NADP+ oxidoreductase (SHMGTyOX), EC 1.1.1.284
   S-(hydroxymethyl)glutathione(1-) + Nicotinamide adenine dinucleotide phosphate ⇌ S-formylglutathionate(1-) + proton + Nicotinamide adenine dinucleotide phosphate - reduced  (cytosol)
   Genes: WP_000646142.1 or (BD07_RS20650 or WP_000842102.1)

Genes: WP_001149589.1, BD07_RS03340, WP_000006821.1, BD07_RS20650, WP_000842102.1, WP_000646142.1